Galactose metabolism in Streptococcus oralis SK100
Subsystem of AGORA2 Streptococcus oralis SK100, a genome-scale metabolic model of Streptococcus oralis SK100, version 2.01. It holds 13 reactions and 20 genes.

1. 6-phospho-beta-galactosidase (6PGALSZ), EC 3.2.1.85
   H2O + Lactose 6-phosphate ⇌ 6-Phospho-D-galactose + D-glucose  (cytosol)

2. 6-phospho-beta-galactosidase (6PGALSZ2i), EC 3.2.1.85
   H2O + Lactose 6-phosphate ⇌ 6-Phospho-D-galactose + beta D-glucose  (cytosol)
   Genes: HMPREF1114_RS05770 or WP_000047703.1

3. galactose-6-phosphate isomerase (GAL6PI), EC 5.3.1.26
   6-Phospho-D-galactose ⇌ D-Tagatose 6-phosphate  (cytosol)
   Genes: HMPREF1114_RS05805 or HMPREF1114_RS05800

4. 3-Ketolactose galactohydrolase (KLGH)
   3-Ketolactose + H2O ⇌ 3-Keto-beta-D-galactose + beta D-glucose  (cytosol)
   Genes: HMPREF1114_RS03475 or HMPREF1114_RS04470 or WP_000196628.1 or WP_000410711.1

5. 2-dehydro-3-deoxy-6-phosphogalactonate aldolase (DDPGALA), EC 4.1.2.21
   2-Dehydro-3-deoxy-D-galactonate 6-phosphate ⇌ Glyceraldehyde 3-phosphate + Pyruvate  (cytosol)
   Genes: HMPREF1114_RS06845

6. Tagatose-bisphosphate aldolase (TGBPA), EC 4.1.2.40
   D-Tagatose 1,6-biphosphate ⇌ Dihydroxyacetone phosphate + Glyceraldehyde 3-phosphate  (cytosol)
   Genes: HMPREF1114_RS04440 or HMPREF1114_RS05790

7. b-galactosidase (LACZ), EC 3.2.1.23
   H2O + Lactose → D-Galactose + D-glucose  (cytosol)
   Genes: (WP_000410711.1 or HMPREF1114_RS04470 or WP_000196628.1 or HMPREF1114_RS03475) or (WP_000410711.1 or HMPREF1114_RS03475 or HMPREF1114_RS04470 or WP_000196628.1)

8. Galactokinase (GALK), EC 2.7.1.6
   ATP + D-Galactose → ADP + D-galactopyranose 1-phosphate + H+  (cytosol)
   Genes: HMPREF1114_RS08385 or WP_000189887.1

9. Galactose-1-Phosphate Uridylyltransferase (GALT), EC 2.7.7.10, 2.7.7.64
   D-galactopyranose 1-phosphate + H+ + UTP ⇌ Diphosphate + UDP-D-galactose(2-)  (cytosol)
   Genes: WP_000077634.1 or HMPREF1114_RS08375

10. UDPglucose 4-Epimerase (UDPG4E), EC 5.1.3.2
   UDPglucose ⇌ UDP-D-galactose(2-)  (cytosol)
   Genes: HMPREF1114_RS06640 or WP_001156532.1

11. UDPglucose-Hexose-1-Phosphate Uridylyltransferase (UGLT), EC 2.7.7.12
   D-galactopyranose 1-phosphate + UDPglucose ⇌ D-Glucose 1-phosphate + UDP-D-galactose(2-)  (cytosol)

12. UTP-Glucose-1-Phosphate Uridylyltransferase (GALU), EC 2.7.7.9
   D-Glucose 1-phosphate + H+ + UTP ⇌ Diphosphate + UDPglucose  (cytosol)
   Genes: HMPREF1114_RS04135 or WP_000811022.1

13. 1,4-Lactone hydroxyacylhydrolase (LHAH)
   1,4-Lactone + H2O ⇌ 4-Hydroxyacid + H+  (cytosol)
   Genes: WP_000163919.1

Genes: HMPREF1114_RS05770, WP_000047703.1, HMPREF1114_RS06845, HMPREF1114_RS05805, HMPREF1114_RS05800, HMPREF1114_RS08385, WP_000189887.1, WP_000077634.1, HMPREF1114_RS08375, HMPREF1114_RS04135, WP_000811022.1, HMPREF1114_RS03475, HMPREF1114_RS04470, WP_000196628.1, WP_000410711.1, WP_000163919.1, HMPREF1114_RS04440, HMPREF1114_RS05790, HMPREF1114_RS06640, WP_001156532.1